META-1 (Salb-GEM): UDP-N-acetylmuramoyl-pentapeptide biosynthesis III (meso-diaminopimelate containing)
Organism: Streptomyces albus J1074
6 reactions and 7 genes.

1. D-alanine-D-alanine ligase;D-alaninemdashD-alanine ligase;D-alanine--D-alanine ligase;D-alanine:D-alanine ligase (DALADALALIG-RXN), EC 6.3.2.4
   ATP + 2 D-alanine -> ADP + D-alanyl-D-alanine + H+ + phosphate  (system)
   Genes: AGI87641.1

2. D-alanyl-D-alanine-adding enzyme;UDP-N-acetylmuramoyl-tripeptide--D-alanyl-D-alanine ligase (UDP-NACMURALGLDAPAALIG-RXN), EC 6.3.2.10
   ATP + D-alanyl-D-alanine + UDP-N-acetyl-alpha-D-muramoyl-L-alanyl-gamma-D-glutamyl-meso-2,6-diaminopimelate -> ADP + UDP-N-acetyl-alpha-D-muramoyl-L-alanyl-gamma-D-glutamyl-meso-2,6-diaminopimeloyl-D-alanyl-D-alanine + H+ + phosphate  (system)
   Genes: AGI91113.1

3. UDP-N-acetylglucosamine 1-carboxyvinyltransferase;UDP-N-acetylglucosamine enolpyruvyl transferase (UDPNACETYLGLUCOSAMENOLPYRTRANS-RXN), EC 2.5.1.7
   phosphoenolpyruvate + UDP-N-acetyl-alpha-D-glucosamine -> phosphate + UDP-N-acetyl-alpha-D-glucosamine-enolpyruvate  (system)
   Genes: AGI87185.1 or AGI88224.1

4. UDP-N-acetylenolpyruvylglucosamine reductase;UDP-N-acetylenolpyruvoylglucosamine reductase (UDPNACETYLMURAMATEDEHYDROG-RXN), EC 1.3.1.98
   NADPH + H+ + UDP-N-acetyl-alpha-D-glucosamine-enolpyruvate -> NADP+ + UDP-N-acetyl-alpha-D-muramate  (system)
   Genes: AGI90036.1

5. UDP-N-acetylmuramatemdashL-alanine ligase;UDP-N-acetylmuramate--L-alanine ligase;UDP-N-acetylmuramoyl--L-alanine ligase (UDP-NACMUR-ALA-LIG-RXN), EC 6.3.2.8
   ATP + L-alanine + UDP-N-acetyl-alpha-D-muramate -> ADP + UDP-N-acetyl-alpha-D-muramoyl-L-alanine + H+ + phosphate  (system)
   Genes: AGI87143.1

6. UDP-N-acetylmuramoyl-L-alanyl-D-glutamatemdash2,6-diaminopimelate ligase;UDP-N-acetylmuramoyl-L-alanyl-D-glutamate--2,6-diaminopimelate ligase (UDP-NACMURALGLDAPLIG-RXN), EC 6.3.2.13
   ATP + meso-diaminopimelate + UDP-N-acetyl-alpha-D-muramoyl-L-alanyl-D-glutamate -> ADP + H+ + phosphate + UDP-N-acetyl-alpha-D-muramoyl-L-alanyl-gamma-D-glutamyl-meso-2,6-diaminopimelate  (system)
   Genes: AGI91112.1

Genes: AGI87641.1, AGI90036.1, AGI87185.1, AGI88224.1, AGI91112.1, AGI91113.1, AGI87143.1